AGORA2 Escherichia coli Envira 10 1: Plant polysaccharide degradation
Organism: Escherichia coli Envira 10 1
6 reactions and 6 genes.

reaction | equation | compartment | EC | gene rule | PMID
ABGAFT: UDP-apiose:apigenin 7-O-beta-D-glucoside 2-O-beta-D-apiofuranosyltransferase | Apigenin 7-O-beta-D-glucoside + UDP-apiose <-> Apigenin 7-O-[beta-D-apiosyl-(1->2)-beta-D-glucoside] + H+ + UDP | cytosol | - | ECENVIRA101_RS05005 | -
ARABPT: ATP:L-arabinose 1-phosphotransferase | L-arabinose + ATP <-> ADP + beta-L-Arabinose 1-phosphate | cytosol | - | WP_000144052.1 or ECENVIRA101_RS25360 | -
GALS3: a-galactosidase (melibiose) | H2O + Melibiose -> D-Galactose + D-glucose | cytosol | 3.2.1.22 | ECENVIRA101_RS26200 | -
STYSGH: a-galactosidase (stachyose) | H2O + Stachyose <-> D-Galactose + Raffinose | cytosol | 3.2.1.22 | ECENVIRA101_RS26200 | -
RAFGH: Raffinose galactohydrolase | H2O + Raffinose -> D-Galactose + Sucrose | cytosol | 3.2.1.22 | ECENVIRA101_RS26200 | -
SUCR: sucrose hydrolyzing enzyme | H2O + Sucrose -> D-Fructose + D-glucose | cytosol | 3.2.1.26 | WP_000648996.1 or ECENVIRA101_RS05675 | -

Genes: ECENVIRA101_RS05005, WP_000144052.1, ECENVIRA101_RS25360, ECENVIRA101_RS26200, WP_000648996.1, ECENVIRA101_RS05675